Cardiolipin Biosynthesis CL(i-12:0/i-17:0/i-17:0/19:0) (SMP0456164)

Organism: Homo sapiens
Category: Metabolite Pathway / Metabolic

Description:
Cardiolipin (CL) is an important component of the inner mitochondrial membrane where it constitutes about 20% of the total lipid composition. It is essential for the optimal function of numerous enzymes that are involved in mitochondrial energy metabolism (Wikipedia). Cardiolipin biosynthesis occurs mainly in the mitochondria, but there also exists an alternative synthesis route for CDP-diacylglycerol that takes place in the endoplasmic reticulum. This second route may supplement this pathway. All membrane-localized enzymes are coloured dark green in the image. First, dihydroxyacetone phosphate (or glycerone phosphate) from glycolysis is used by the cytosolic enzyme glycerol-3-phosphate dehydrogenase [NAD(+)] to synthesize sn-glycerol 3-phosphate. Second, the mitochondrial outer membrane enzyme glycerol-3-phosphate acyltransferase esterifies an acyl-group to the sn-1 position of sn-glycerol 3-phosphate to form 1-acyl-sn-glycerol 3-phosphate (lysophosphatidic acid or LPA). Third, the enzyme 1-acyl-sn-glycerol-3-phosphate acyltransferase converts LPA into phosphatidic acid (PA or 1,2-diacyl-sn-glycerol 3-phosphate) by esterifying an acyl-group to the sn-2 position of the glycerol backbone. PA is then transferred to the inner mitochondrial membrane to continue cardiolipin synthesis. Fourth, magnesium-dependent phosphatidate cytidylyltransferase catalyzes the conversion of PA into CDP-diacylglycerol. Fifth, CDP-diacylglycerol--glycerol-3-phosphate 3-phosphatidyltransferase synthesizes phosphatidylglycerophosphate (PGP). Sixth, phosphatidylglycerophosphatase and protein-tyrosine phosphatase dephosphorylates PGP to form phosphatidylglycerol (PG). Last, cardiolipin synthase catalyzes the synthesis of cardiolipin by transferring a phosphatidyl group from a second CDP-diacylglycerol to PG. It requires a divalent metal cation cofactor.

Proteins:
Glycerol-3-phosphate dehydrogenase [NAD(+)], cytoplasmic (GPD1, P21695); 1-Acyl-sn-glycerol-3-phosphate acyltransferase epsilon (AGPAT5, Q9NUQ2); Phosphatidate cytidylyltransferase 2 (CDS2, O95674); CDP-diacylglycerol--glycerol-3-phosphate 3-phosphatidyltransferase, mitochondrial (PGS1, Q32NB8); Phosphatidylglycerophosphatase and protein-tyrosine phosphatase 1 (PTPMT1, Q8WUK0); Cardiolipin synthase (CRLS1, Q9UJA2); Glycerol-3-phosphate acyltransferase

Genes in the diagram:
GPAM

Metabolites:
CDP-DG(i-12:0/i-17:0); Coenzyme A; Cytidine monophosphate; Cytidine triphosphate; Dihydroxyacetone phosphate; Glycerol 3-phosphate; Hydrogen Ion; Isododecanoyl-CoA; Isoheptadecanoyl-CoA; LysoPA(i-12:0/0:0); NAD; NADH; PA(i-12:0/i-17:0); PG(16:0/16:0); PGP(i-12:0/i-17:0); Phosphate; Pyrophosphate; Water

Reactions among these elements:
1. Dihydroxyacetone phosphate + NADH => Glycerol 3-phosphate + NAD; catalysed by Glycerol-3-phosphate dehydrogenase [NAD(+)], cytoplasmic (GPD1)
2. Isododecanoyl-CoA + Glycerol 3-phosphate => Coenzyme A + LysoPA(i-12:0/0:0); catalysed by Glycerol-3-phosphate acyltransferase (GPAM)
3. LysoPA(i-12:0/0:0) + Isoheptadecanoyl-CoA => PA(i-12:0/i-17:0) + Coenzyme A; catalysed by 1-Acyl-sn-glycerol-3-phosphate acyltransferase epsilon (AGPAT5)
4. Cytidine triphosphate + PA(i-12:0/i-17:0) => Pyrophosphate + CDP-DG(i-12:0/i-17:0); catalysed by Phosphatidate cytidylyltransferase 2 (CDS2)
5. CDP-DG(i-12:0/i-17:0) + Glycerol 3-phosphate => PGP(i-12:0/i-17:0) + Cytidine monophosphate; catalysed by CDP-diacylglycerol--glycerol-3-phosphate 3-phosphatidyltransferase, mitochondrial (PGS1)

References:
PMID 16678169, PMID 21173190, PMID 22409430, PMID 18238778, PMID 24549054, PMID 7772607, PMID 14702039, PMID 17974005